CparvumIowaII (acalvarezy/Crypto_transcriptomics): genome-scale metabolic model of an organism or community that the file does not name
File model_lung_24h.sbml in the GitHub repository acalvarezy/Crypto_transcriptomics.

The model has 125 reactions, 132 metabolites and 44 genes. Metabolites by compartment: cytoplasm 97, extracellular 25, mitochondrion 9, cytosol 1.
The model file names no subsystems; reactions are grouped by the subsystem or pathway that their identifiers have in BiGG, VMH, KEGG or MetaCyc, so a group may be only a fragment of its pathway.

Subsystems (reactions, genes):
- Exchange and demand reactions: 22, 0
- Transport, extracellular: 15, 0
- Nucleotide Salvage Pathway: 9, 12
- Glycolysis / Gluconeogenesis: 9, 8
- Transport: 8, 1
- Peptide metabolism: 7, 0
- Cysteine Metabolism: 6, 8
- Arginine and proline metabolism: 4, 3
- Oxidative Phosphorylation: 3, 6
- Alternate Carbon Metabolism: 3, 3
- Purine metabolism: 3, 2
- Reactions with no subsystem: 3, 0
- Purine and Pyrimidine Biosynthesis: 3, 0
- Glycine and Serine Metabolism: 3, 0
- Glutamate metabolism: 2, 1
- Methionine Metabolism: 2, 1
- Nucleotides: 2, 2
- Transport, mitochondria: 2, 1
- Glycerophospholipid metabolism: 2, 1
- Citric Acid Cycle: 2, 2
- Glutathione metabolism: 2, 0
- Glucan Metabolism: 2, 0
- Cofactor and Prosthetic Group Biosynthesis: 1, 2
- Transport, Mitochondrial: 1, 1
- GlycolysisGluconeogenesis: 1, 1
- Anaplerotic Reactions: 1, 1
- Intracellular demand: 1, 0
- Nucleotide Metabolism: 1, 0
- Vitamin B6 metabolism: 1, 0
- Alanine and aspartate metabolism;Nitrogen metabolism: 1, 0
- Pyridoxine Metabolism: 1, 0
- Histidine metabolism: 1, 0
- Alanine and Aspartate Metabolism: 1, 0

Biomass reaction generic_biomass: 0.1364 L-Alanine [cytoplasm] + 0.1349 L-Arginine [cytoplasm] + 0.6245 L-Asparagine [cytoplasm] + 0.2994 L-Aspartate [cytoplasm] + 60.01 ATP [cytoplasm] + 0.0674 L-Cysteine [cytoplasm] + 0.1353 L-Glutamine [cytoplasm] + 0.3505 L-Glutamate [cytoplasm] + 0.1827 Glycine [cytoplasm] + 0.1063 L-Histidine [cytoplasm] + 0.3566 L-Isoleucine [cytoplasm] + 0.3405 L-Leucine [cytoplasm] + 0.5124 L-Lysine [cytoplasm] + 0.1019 L-Methionine [cytoplasm] + 0.1823 L-Phenylalanine [cytoplasm] + 0.1085 L-Proline [cytoplasm] + 0.3055 L-Serine [cytoplasm] + 0.2045 L-Threonine [cytoplasm] + 0.02095 L-Tryptophan [cytoplasm] + 0.1379 L-Tyrosine [cytoplasm] + 0.203 L-Valine [cytoplasm] => 59.81 ADP [cytoplasm] + biomass [cytosol] + 59.81 H+ [cytoplasm] + 59.806 Phosphate [cytoplasm]